De Novo Triacylglycerol Biosynthesis TG(24:0/15:0/24:0) (SMP0169912)

Organism: Rattus norvegicus
Category: Metabolite Pathway / Metabolic
Propagated by homology from SMP0020093

Description
A triglyceride (TG, triacylglycerol, TAG, or triacylglyceride) is an ester derived from glycerol and three fatty acids. Triglycerides are the main constituents of body fat in humans and other animals, as well as vegetable fat. They are also present in the blood to enable the bidirectional transference of adipose fat and blood glucose from the liver, and are a major component of human skin oils. (Wikipedia) De novo biosynthesis of triglycerides is also known as the phosphatidic acid pathway, and it is mainly associated with the liver and adipose tissue. All membrane-localized enzymes are coloured dark green in the image. First, dihydroxyacetone phosphate (or glycerone phosphate) from glycolysis is used by the cytosolic enzyme glycerol-3-phosphate dehydrogenase [NAD(+)] to synthesize sn-glycerol 3-phosphate. Second, the mitochondrial outer membrane enzyme glycerol-3-phosphate acyltransferase esterifies an acyl-group to the sn-1 position of sn-glycerol 3-phosphate to form 1-acyl-sn-glycerol 3-phosphate (lysophosphatidic acid or LPA). The next three steps are localized to the endoplasmic reticulum membrane. The enzyme 1-acyl-sn-glycerol-3-phosphate acyltransferase converts LPA into phosphatidic acid (1,2-diacyl-sn-glycerol 3-phosphate) by esterifying an acyl-group to the sn-2 position of the glycerol backbone. Next, magnesium-dependent phosphatidate phosphatase catalyzes the conversion of phosphatidic acid into diacylglycerol. Last, the enzyme diacylglycerol O-acyltransferase synthesizes triacylglycerol from diacylglycerol and a fatty acyl-CoA.

Reactions among these elements
1. Dihydroxyacetone phosphate + NADH => Glycerol 3-phosphate + NAD; catalyst: Glycerol-3-phosphate dehydrogenase [NAD(+)], cytoplasmic
2. Tetracosanoyl-CoA   + Glycerol 3-phosphate => Coenzyme A + LysoPA(24:0/0:0); catalyst: Glycerol-3-phosphate acyltransferase (Gpat2)
3. LysoPA(24:0/0:0) + Pentadecanoyl-CoA => Coenzyme A + PA(24:0/15:0); catalyst: 1-Acyl-sn-glycerol-3-phosphate acyltransferase
4. PA(24:0/15:0) + Water => DG(24:0/15:0/0:0) + Phosphate; catalyst: Phosphatidate phosphatase
5. DG(24:0/15:0/0:0) + Tetracosanoyl-CoA   => TG(24:0/15:0/24:0) + Coenzyme A; catalyst: Diacylglycerol O-acyltransferase

Proteins
Glycerol-3-phosphate dehydrogenase [NAD(+)], cytoplasmic (Gpd1, Q5I0F4)

Metabolites
Coenzyme A; DG(24:0/15:0/0:0); Dihydroxyacetone phosphate; Glycerol 3-phosphate; Hydrogen Ion; LysoPA(24:0/0:0); NAD; NADH; PA(24:0/15:0); Pentadecanoyl-CoA; Phosphate; Tetracosanoyl-CoA  ; TG(24:0/15:0/24:0); Water

References
PMID 15057822, PMID 22673903